One subsystem of SuL2_transposed_filled_constrained (YahyaFarooqi/AntiGEM), a genome-scale metabolic model of Bacillus subtilis subsp. subtilis str. 168: 5 reactions and 10 genes.
The model file names no subsystems; reactions are grouped by the subsystem or pathway that their identifiers have in BiGG, VMH, KEGG or MetaCyc, so a group may be only a fragment of its pathway.

reaction | equation | compartment | EC | gene rule | PMID
2-Oxogluterate dehydrogenase | 2-Oxoglutarate + Coenzyme A + Nicotinamide adenine dinucleotide -> CO2 + Nicotinamide adenine dinucleotide - reduced + Succinyl-CoA | cytosol | 1.2.1.52, 2.3.1.61, 1.8.1.4, 1.2.4.2 | odhA and odhB and pdhD | -
Succinyl-CoA synthetase (ADP-forming) | ADP + Phosphate + Succinyl-CoA -> ATP + Coenzyme A + Succinate | cytosol | 6.2.1.5 | sucC and sucD | -
Succinate dehydrogenase | Flavin adenine dinucleotide oxidized + Succinate -> Flavin adenine dinucleotide reduced + Fumarate | cytosol | 1.3.5.1 | sdhC and sdhA and sdhB | -
Fumarase | Fumarate + H2O -> L-Malate | cytosol | 4.2.1.2 | fumC | -
Malate dehydrogenase | L-Malate + Nicotinamide adenine dinucleotide -> H+ + Nicotinamide adenine dinucleotide - reduced + Oxaloacetate | cytosol | 1.1.1.37, 1.1.1.299 | mdh | -

Genes: odhA, odhB, pdhD, fumC, mdh, sdhC, sdhA, sdhB, sucC, sucD

Subsystem: Citric Acid Cycle